Reactions with no subsystem in Zobellia galactanivorans (strain DSM 12802 / CIP 106680 / NCIMB 13871 / Dsij)
Subsystem of Path2Models BMID000000140290, a genome-scale metabolic model of Zobellia galactanivorans (strain DSM 12802 / CIP 106680 / NCIMB 13871 / Dsij). It holds 22 reactions and 34 genes.

1. succinate:acceptor oxidoreductase, EC 1.3.99.1
   AH2 + fumarate(2-) <-> succinate(2-) + an oxidized electron acceptor  (intracellular)
   Genes: zobellia_1821 or zobellia_1822 or zobellia_1823

2. O3-acetyl-L-serine:thiosulfate 2-amino-2-carboxyethyltransferase (reducing, L-cysteine-forming), EC 2.5.1.47, 2.5.1.49, 4.2.99.8
   H(+) + thioredoxin + trioxidosulfanidosulfate(1-) + O-acetyl-L-serine zwitterion <-> thioredoxin disulfide + acetate + L-cysteine zwitterion + HSO(3)(-)  (intracellular)
   Genes: zobellia_4141 or zobellia_855

3. citrate oxaloacetate-lyase (forming acetate from the pro-S carboxymethyl group of citrate), EC 4.1.3.6
   citrate <-> acetate + oxaloacetate  (intracellular)
   Genes: zobellia_2540

4. methanol:hydrogen-peroxide oxidoreductase, EC 1.11.1.21, 1.11.1.6, 1.11.1.7
   2 H2O + formaldehyde <-> methanol + hydrogen peroxide  (intracellular)
   Genes: zobellia_1427 or zobellia_3559

5. Cystathionine L-homocysteine-lyase (deaminating), EC 4.4.1.8
   H2O + cystathionine <-> homocysteine zwitterion + NH4(+) + pyruvate  (intracellular)
   Genes: zobellia_1454 or zobellia_4001

6. 2-Acetolactate pyruvate-lyase (carboxylating), EC 2.2.1.6
   pyruvate + 2-Hydroxyethyl-ThPP <-> H(+) + 2-acetyllactate + Thiamine diphosphate  (intracellular)
   Genes: zobellia_4568 or zobellia_4570

7. pyruvate:NAD+ 2-oxidoreductase (CoA-acetylating), EC 1.2.1.-, 1.2.1.51, 1.2.4.1, 1.8.1.4, 2.3.1.12
   CoA + pyruvate + NAD(+) <-> NADH(2-) + CO(2) + acetyl-CoA(4-)  (intracellular)
   Genes: zobellia_4607 or zobellia_523 or zobellia_865 or zobellia_887 or zobellia_888

8. Acetyl-CoA:carbon-dioxide ligase (ADP-forming), EC 6.4.1.2
   acetyl-CoA(4-) + Carboxybiotin-carboxyl-carrier protein <-> malonyl-CoA(5-) + Holo-[carboxylase]  (intracellular)
   Genes: zobellia_1606 or zobellia_1607 or zobellia_3023 or zobellia_765

9. biotin-carboxyl-carrier-protein:carbon-dioxide ligase (ADP-forming), EC 6.3.4.14
   ATP + bicarbonate + Holo-[carboxylase] <-> Carboxybiotin-carboxyl-carrier protein + ADP + phosphate  (intracellular)
   Genes: zobellia_1606 or zobellia_1607 or zobellia_3023 or zobellia_765

10. 3-methyl-2-oxobutanoate:[dihydrolipoyllysine-residue (2-methylpropanoyl)transferase] lipoyllysine 2-oxidoreductase (decarboxylating, acceptor-2-methylpropanoylating), EC 1.2.4.4
   H(+) + 3-methyl-2-oxobutanoate + Enzyme N6-(lipoyl)lysine <-> CO(2) + [Dihydrolipoyllysine-residue (2-methylpropanoyl)transferase] S-(2-methylpropanoyl)dihydrolipoyllysine  (intracellular)
   Genes: zobellia_4392

11. (S)-3-Methyl-2-oxopentanoate:[dihydrolipoyllysine-residue (2-methylpropanoyl)transferase] lipoyllysine 2-oxidoreductase (decarboxylating, acceptor-2-methylpropanoylating), EC 1.2.4.4
   H(+) + (S)-3-methyl-2-oxovalerate + Enzyme N6-(lipoyl)lysine <-> CO(2) + [Dihydrolipoyllysine-residue (2-methylpropanoyl)transferase] S-(2-methylbutanoyl)dihydrolipoyllysine  (intracellular)
   Genes: zobellia_4392

12. 4-methyl-2-oxopentanoate:[dihydrolipoyllysine-residue (2-methylpropanoyl)transferase] lipoyllysine 2-oxidoreductase (decarboxylating, acceptor-2-methylpropanoylating), EC 1.2.4.4
   H(+) + 4-methyl-2-oxopentanoate + Enzyme N6-(lipoyl)lysine <-> CO(2) + [Dihydrolipoyllysine-residue (2-methylpropanoyl)transferase] S-(3-methylbutanoyl)dihydrolipoyllysine  (intracellular)
   Genes: zobellia_4392

13. 2-Oxoglutarate dehydrogenase complex, EC 1.2.1.52, 1.2.4.2, 1.8.1.4, 2.3.1.61
   CoA + 2-oxoglutarate + NAD(+) <-> NADH(2-) + CO(2) + succinyl-CoA(5-)  (intracellular)
   Genes: zobellia_2326 or zobellia_2327 or zobellia_4607 or zobellia_523 or zobellia_600

14. 2-oxoglutarate:[dihydrolipoyllysine-residue succinyltransferase]-lipoyllysine 2-oxidoreductase (decarboxylating, acceptor-succinylating), EC 1.2.4.2
   2 H(+) + 2-oxoglutarate + Enzyme N6-(lipoyl)lysine <-> CO(2) + [Dihydrolipoyllysine-residue succinyltransferase] S-succinyldihydrolipoyllysine  (intracellular)
   Genes: zobellia_2326 or zobellia_2327 or zobellia_4607 or zobellia_523 or zobellia_600

15. RXN-13158.c, EC 1.1.1.85
   NAD(+) + (2R,3S)-3-isopropylmalate(2-) <-> NADH(2-) + CO(2) + 4-methyl-2-oxopentanoate  (intracellular)
   Genes: zobellia_4559 or zobellia_4724

16. 2-Propyn-1-al:NAD+ oxidoreductase, EC 1.2.1.3
   H2O + prop-2-ynal + NAD(+) <-> 2 H(+) + NADH(2-) + propynoate  (intracellular)
   Genes: zobellia_2757

17. L-Histidinol:NAD+ oxidoreductase, EC 1.1.1.23
   3 H(+) + 2 NADH(2-) + L-histidine zwitterion <-> L-histidinol(1+) + H2O + 2 NAD(+)  (intracellular)
   Genes: zobellia_4515

18. citrate hydroxymutase, EC 4.2.1.3
   isocitrate(3-) <-> citrate  (intracellular)
   Genes: zobellia_2969

19. 3-isopropylmalate dehydratase, EC 4.2.1.33
   (2S)-2-isopropylmalate(2-) <-> (2R,3S)-3-isopropylmalate(2-)  (intracellular)
   Genes: zobellia_4556 or zobellia_4557

20. BIOMASS_REACTION
   glycine + L-tyrosine zwitterion + L-aspartate(1-) + L-lysinium(1+) + L-threonine zwitterion + L-isoleucine zwitterion + L-leucine zwitterion + L-valine zwitterion + L-argininium(1+) + L-asparagine zwitterion + glutamate(1-) + L-glutamine zwitterion + L-proline + L-histidine zwitterion + L-alanine zwitterion + L-serine + L-cysteine zwitterion + L-methionine zwitterion + L-phenylalanine + L-tryptophan zwitterion + AMP + GMP(3-) + CMP + UMP(2-) + dAMP + dGMP(2-) + dCMP(2-) + dTMP + glycogen + ATP -> ADP + phosphate + biomass  (biomass)

21. R07465
   2-iminoacetate + C15815 + L-tyrosine zwitterion <-> 4-methyl-5-(2-phosphonatooxyethyl)thiazole(2-)  (intracellular)
   Genes: zobellia_3657

22. R07464
   4-methyl-5-(2-phosphonatooxyethyl)thiazole(2-) <-> C15815 + 1-deoxy-D-xylulose 5-phosphate(2-) + L-tyrosine zwitterion  (intracellular)
   Genes: zobellia_3657 or zobellia_3658